Metabolic pathways - Condylostylus longicornis (part 2 of 9)
KEGG pathway clon01100
Organism: Condylostylus longicornis (Eukaryotes > Animals > Insects > Diptera)
Derived from the reference map by orthology, which does not show that the pathway is active here.

[Pentose phosphate pathway (Pentose phosphate cycle) (module M00004, complete in this genome)]
5) From the product of step 3: D-Ribulose 5-phosphate <=> D-Ribose 5-phosphate. D-Ribose 5-phosphate <=> D-Ribulose 5-phosphate (R01056, EC 5.3.1.6). Catalysed by ribose 5-phosphate isomerase A: Rpi (129613390).
6) D-Ribose 5-phosphate + D-Xylulose 5-phosphate <=> Sedoheptulose 7-phosphate + D-Glyceraldehyde 3-phosphate. Sedoheptulose 7-phosphate + D-Glyceraldehyde 3-phosphate <=> D-Ribose 5-phosphate + D-Xylulose 5-phosphate (R01641, EC 2.2.1.1). Catalysed by transketolase: 129614025, 129618108.
7) Sedoheptulose 7-phosphate + D-Glyceraldehyde 3-phosphate <=> D-Erythrose 4-phosphate + D-Fructose 6-phosphate (R08575, EC 2.2.1.2). Catalysed by transaldolase: Taldo (129614196).
8) D-Erythrose 4-phosphate + D-Xylulose 5-phosphate <=> D-Fructose 6-phosphate + D-Glyceraldehyde 3-phosphate. D-Fructose 6-phosphate + D-Glyceraldehyde 3-phosphate <=> D-Erythrose 4-phosphate + D-Xylulose 5-phosphate (R01067, EC 2.2.1.1). Catalysed by transketolase: 129614025, 129618108.
9) D-Fructose 6-phosphate <=> alpha-D-Glucose 6-phosphate. alpha-D-Glucose 6-phosphate <=> D-Fructose 6-phosphate (R13199, EC 5.3.1.9). Catalysed by glucose-6-phosphate isomerase: Pgi (129613417), 129617137.
10) alpha-D-Glucose 6-phosphate <=> beta-D-Glucose 6-phosphate (R02739, EC 5.1.3.15, 5.3.1.9). Catalysed by glucose-6-phosphate 1-epimerase: 129614951; glucose-6-phosphate isomerase: Pgi, 129617137.

[Glycolysis (Embden-Meyerhof pathway), glucose => pyruvate (module M00001, complete in this genome)]
1) alpha-D-Glucose <=> alpha-D-Glucose 6-phosphate. ATP + alpha-D-Glucose <=> ADP + alpha-D-Glucose 6-phosphate (R01786, EC 2.7.1.1). Catalysed by hexokinase: Hex-A (129605395), 129615853, 129617848, 129618381. Alternatively: alpha-D-Glucose + ADP <=> alpha-D-Glucose 6-phosphate + AMP (R09085, EC 2.7.1.147). Catalysed by ADP-dependent glucokinase: 129605917.
2) alpha-D-Glucose 6-phosphate <=> D-Fructose 6-phosphate. Reaction R13199 (Pgi, 129617137), as in step 9 of module M00004.
3) D-Fructose 6-phosphate <=> D-Fructose 1,6-bisphosphate. ATP + D-Fructose 6-phosphate <=> ADP + D-Fructose 1,6-bisphosphate (R00756, EC 2.7.1.11). Catalysed by 6-phosphofructokinase 1: Pfk (129611251).
4) D-Fructose 1,6-bisphosphate <=> Glycerone phosphate + D-Glyceraldehyde 3-phosphate (R01068, EC 4.1.2.13). Catalysed by fructose-bisphosphate aldolase, class I: 129613052, 129617416; fructose-bisphosphate aldolase, class II: 129617041.
5) Glycerone phosphate <=> D-Glyceraldehyde 3-phosphate. D-Glyceraldehyde 3-phosphate <=> Glycerone phosphate (R01015, EC 5.3.1.1). Catalysed by triosephosphate isomerase (TIM): Tpi (129608904).
6) D-Glyceraldehyde 3-phosphate <=> 3-Phospho-D-glyceroyl phosphate. D-Glyceraldehyde 3-phosphate + Orthophosphate + NAD+ <=> 3-Phospho-D-glyceroyl phosphate + NADH + H+ (R01061, EC 1.2.1.12). Catalysed by glyceraldehyde 3-phosphate dehydrogenase (phosphorylating): 129608549.
7) 3-Phospho-D-glyceroyl phosphate <=> 3-Phospho-D-glycerate. ATP + 3-Phospho-D-glycerate <=> ADP + 3-Phospho-D-glyceroyl phosphate (R01512, EC 2.7.2.3). Catalysed by phosphoglycerate kinase: Pgk (129614852).
8) 3-Phospho-D-glycerate <=> 2-Phospho-D-glycerate. 2-Phospho-D-glycerate <=> 3-Phospho-D-glycerate (R01518, EC 5.4.2.11). Catalysed by 2,3-bisphosphoglycerate-dependent phosphoglycerate mutase: 129607119, 129611897.
9) 2-Phospho-D-glycerate <=> Phosphoenolpyruvate. 2-Phospho-D-glycerate <=> Phosphoenolpyruvate + H2O (R00658, EC 4.2.1.11). Catalysed by enolase 1/2/3: Eno (129619342).
10) Phosphoenolpyruvate <=> Pyruvate. ATP + Pyruvate <=> ADP + Phosphoenolpyruvate (R00200, EC 2.7.1.40). Catalysed by pyruvate kinase: 129614438, 129618104.

[De novo purine biosynthesis, PRPP + glutamine => IMP (module M00048, complete in this genome)]
1) 5-Phospho-alpha-D-ribose 1-diphosphate + L-Glutamine <=> 5-Phosphoribosylamine. 5-Phosphoribosylamine + Diphosphate + L-Glutamate <=> L-Glutamine + 5-Phospho-alpha-D-ribose 1-diphosphate + H2O (R01072, EC 2.4.2.14). Catalysed by amidophosphoribosyltransferase: 129605264.
2) 5-Phosphoribosylamine <=> 5'-Phosphoribosylglycinamide. ATP + 5-Phosphoribosylamine + Glycine <=> ADP + Orthophosphate + 5'-Phosphoribosylglycinamide (R04144, EC 6.3.4.13). Catalysed by phosphoribosylamine--glycine ligase / phosphoribosylglycinamide formyltransferase / phosphoribosylformylglycinamidine cyclo-ligase: Gart (129608858).
3) 5'-Phosphoribosylglycinamide <=> 5'-Phosphoribosyl-N-formylglycinamide. 10-Formyltetrahydrofolate + 5'-Phosphoribosylglycinamide <=> Tetrahydrofolate + 5'-Phosphoribosyl-N-formylglycinamide (R04325, EC 2.1.2.2). Catalysed by phosphoribosylamine--glycine ligase / phosphoribosylglycinamide formyltransferase / phosphoribosylformylglycinamidine cyclo-ligase: Gart.
4) 5'-Phosphoribosyl-N-formylglycinamide <=> 2-(Formamido)-N1-(5'-phosphoribosyl)acetamidine. ATP + 5'-Phosphoribosyl-N-formylglycinamide + L-Glutamine + H2O <=> ADP + Orthophosphate + 2-(Formamido)-N1-(5'-phosphoribosyl)acetamidine + L-Glutamate (R04463, EC 6.3.5.3). Catalysed by phosphoribosylformylglycinamidine synthase: Pfas (129611598).
5) 2-(Formamido)-N1-(5'-phosphoribosyl)acetamidine <=> Aminoimidazole ribotide. ATP + 2-(Formamido)-N1-(5'-phosphoribosyl)acetamidine <=> ADP + Orthophosphate + Aminoimidazole ribotide (R04208, EC 6.3.3.1). Catalysed by phosphoribosylamine--glycine ligase / phosphoribosylglycinamide formyltransferase / phosphoribosylformylglycinamidine cyclo-ligase: Gart.
6) Aminoimidazole ribotide <=> 5-Carboxyamino-1-(5-phospho-D-ribosyl)imidazole. Reaction R07404. No gene is listed for this step.
7) 5-Carboxyamino-1-(5-phospho-D-ribosyl)imidazole <=> 1-(5-Phospho-D-ribosyl)-5-amino-4-imidazolecarboxylate. Reaction R07405. No gene is listed for this step.
- Alternative to steps 6-7: Aminoimidazole ribotide <=> 1-(5-Phospho-D-ribosyl)-5-amino-4-imidazolecarboxylate. 1-(5-Phospho-D-ribosyl)-5-amino-4-imidazolecarboxylate <=> Aminoimidazole ribotide + CO2 (R04209, EC 4.1.1.21). Catalysed by phosphoribosylaminoimidazole carboxylase / phosphoribosylaminoimidazole-succinocarboxamide synthase: Paics (129605353).
8) 1-(5-Phospho-D-ribosyl)-5-amino-4-imidazolecarboxylate <=> 1-(5'-Phosphoribosyl)-5-amino-4-(N-succinocarboxamide)-imidazole. ATP + 1-(5-Phospho-D-ribosyl)-5-amino-4-imidazolecarboxylate + L-Aspartate <=> ADP + Orthophosphate + 1-(5'-Phosphoribosyl)-5-amino-4-(N-succinocarboxamide)-imidazole (R04591, EC 6.3.2.6). Catalysed by phosphoribosylaminoimidazole carboxylase / phosphoribosylaminoimidazole-succinocarboxamide synthase: Paics.
9) 1-(5'-Phosphoribosyl)-5-amino-4-(N-succinocarboxamide)-imidazole <=> 1-(5'-Phosphoribosyl)-5-amino-4-imidazolecarboxamide. 1-(5'-Phosphoribosyl)-5-amino-4-(N-succinocarboxamide)-imidazole <=> Fumarate + 1-(5'-Phosphoribosyl)-5-amino-4-imidazolecarboxamide (R04559, EC 4.3.2.2). Catalysed by adenylosuccinate lyase: Adsl (129611770).
10) 1-(5'-Phosphoribosyl)-5-amino-4-imidazolecarboxamide <=> 1-(5'-Phosphoribosyl)-5-formamido-4-imidazolecarboxamide. 10-Formyltetrahydrofolate + 1-(5'-Phosphoribosyl)-5-amino-4-imidazolecarboxamide <=> Tetrahydrofolate + 1-(5'-Phosphoribosyl)-5-formamido-4-imidazolecarboxamide (R04560, EC 2.1.2.3). Catalysed by phosphoribosylaminoimidazolecarboxamide formyltransferase / IMP cyclohydrolase: 129608496.
11) 1-(5'-Phosphoribosyl)-5-formamido-4-imidazolecarboxamide <=> IMP. IMP + H2O <=> 1-(5'-Phosphoribosyl)-5-formamido-4-imidazolecarboxamide (R01127, EC 3.5.4.10). Catalysed by phosphoribosylaminoimidazolecarboxamide formyltransferase / IMP cyclohydrolase: 129608496.

[Methionine salvage pathway (module M00034, complete in this genome)]
1) L-Methionine <=> S-Adenosyl-L-methionine. Orthophosphate + Diphosphate + S-Adenosyl-L-methionine <=> ATP + L-Methionine + H2O (R00177, EC 2.5.1.6). Catalysed by S-adenosylmethionine synthetase: Sam-S (129618532).
2) S-Adenosyl-L-methionine <=> S-Adenosylmethioninamine. S-Adenosyl-L-methionine + H+ <=> S-Adenosylmethioninamine + CO2 (R00178, EC 4.1.1.50). Catalysed by S-adenosylmethionine decarboxylase: SamDC (129608209).
3) S-Adenosylmethioninamine <=> 5'-Methylthioadenosine. S-Adenosylmethioninamine + Putrescine <=> 5'-Methylthioadenosine + Spermidine (R01920, EC 2.5.1.16). Catalysed by spermidine synthase: SpdS (129615504).
4) 5'-Methylthioadenosine <=> 5-Methylthio-D-ribose. Reaction R01401. No gene is listed for this step.
5) 5-Methylthio-D-ribose <=> S-Methyl-5-thio-D-ribose 1-phosphate. Reaction R04143. No gene is listed for this step.
- Alternative to steps 4-5: 5'-Methylthioadenosine <=> S-Methyl-5-thio-D-ribose 1-phosphate. 5'-Methylthioadenosine + Orthophosphate <=> Adenine + S-Methyl-5-thio-D-ribose 1-phosphate (R01402, EC 2.4.2.28). Catalysed by 5'-methylthioadenosine phosphorylase: 129608992.
6) S-Methyl-5-thio-D-ribose 1-phosphate <=> S-Methyl-5-thio-D-ribulose 1-phosphate (R04420, EC 5.3.1.23). Catalysed by methylthioribose-1-phosphate isomerase: 129609667.
7) S-Methyl-5-thio-D-ribulose 1-phosphate <=> 2,3-Diketo-5-methylthiopentyl-1-phosphate. S-Methyl-5-thio-D-ribulose 1-phosphate <=> 2,3-Diketo-5-methylthiopentyl-1-phosphate + H2O (R07392, EC 4.2.1.109). Catalysed by methylthioribulose-1-phosphate dehydratase: 129605475.
8) 2,3-Diketo-5-methylthiopentyl-1-phosphate <=> 2-Hydroxy-3-keto-5-methylthiopentenyl-1-phosphate. Reaction R07393. No gene is listed for this step.
9) 2-Hydroxy-3-keto-5-methylthiopentenyl-1-phosphate <=> 1,2-Dihydroxy-5-(methylthio)pent-1-en-3-one. Reaction R07394. No gene is listed for this step.
- Alternative to steps 8-9: 2,3-Diketo-5-methylthiopentyl-1-phosphate <=> 1,2-Dihydroxy-5-(methylthio)pent-1-en-3-one. 2,3-Diketo-5-methylthiopentyl-1-phosphate + H2O <=> 1,2-Dihydroxy-5-(methylthio)pent-1-en-3-one + Orthophosphate (R07395, EC 3.1.3.77). Catalysed by enolase-phosphatase E1: Enoph (129613965).
10) 1,2-Dihydroxy-5-(methylthio)pent-1-en-3-one <=> 4-Methylthio-2-oxobutanoic acid. 1,2-Dihydroxy-5-(methylthio)pent-1-en-3-one + Oxygen <=> 4-Methylthio-2-oxobutanoic acid + Formate (R07364, EC 1.13.11.54). Catalysed by 1,2-dihydroxy-3-keto-5-methylthiopentene dioxygenase: 129605996, 129612646.
11) 4-Methylthio-2-oxobutanoic acid <=> L-Methionine. 4-Methylthio-2-oxobutanoic acid + L-Glutamate <=> L-Methionine + 2-Oxoglutarate (R07396, EC 2.6.1.5). Catalysed by tyrosine aminotransferase: Tat (129605338).

[Leucine degradation, leucine => acetoacetate + acetyl-CoA (module M00036, complete in this genome)]
1) L-Leucine <=> 4-Methyl-2-oxopentanoate. L-Leucine + 2-Oxoglutarate <=> 4-Methyl-2-oxopentanoate + L-Glutamate (R01090, EC 2.6.1.42). Catalysed by branched-chain amino acid aminotransferase: Bcat (129618708).
2) 4-Methyl-2-oxopentanoate + Enzyme N6-(lipoyl)lysine => [Dihydrolipoyllysine-residue (2-methylpropanoyl)transferase] S-(3-methylbutanoyl)dihydrolipoyllysine. 4-Methyl-2-oxopentanoate + Thiamin diphosphate <=> 3-Methyl-1-hydroxybutyl-ThPP + CO2 (R07601, EC 1.2.4.4). Catalysed by 2-oxoisovalerate dehydrogenase E1 component subunit alpha: BckdhA (129611342), 129617012; 2-oxoisovalerate dehydrogenase E1 component subunit beta: BckdhB (129609142). Then: 3-Methyl-1-hydroxybutyl-ThPP + Enzyme N6-(lipoyl)lysine <=> [Dihydrolipoyllysine-residue (2-methylpropanoyl)transferase] S-(3-methylbutanoyl)dihydrolipoyllysine + Thiamin diphosphate (R07602, EC 1.2.4.4). Catalysed by 2-oxoisovalerate dehydrogenase E1 component subunit alpha: BckdhA, 129617012; 2-oxoisovalerate dehydrogenase E1 component subunit beta: BckdhB.
3) [Dihydrolipoyllysine-residue (2-methylpropanoyl)transferase] S-(3-methylbutanoyl)dihydrolipoyllysine <=> 3-Methylbutanoyl-CoA + Enzyme N6-(dihydrolipoyl)lysine. 3-Methylbutanoyl-CoA + Enzyme N6-(dihydrolipoyl)lysine <=> CoA + [Dihydrolipoyllysine-residue (2-methylpropanoyl)transferase] S-(3-methylbutanoyl)dihydrolipoyllysine (R04097, EC 2.3.1.168). Catalysed by 2-oxoisovalerate dehydrogenase E2 component (dihydrolipoyl transacylase): Dbct (129618680).
4) Enzyme N6-(dihydrolipoyl)lysine <=> Enzyme N6-(lipoyl)lysine. Reaction R07618 (129610177), as in step 6 of module M00009.
5) From the product of step 3: 3-Methylbutanoyl-CoA <=> 3-Methylcrotonyl-CoA. 3-Methylbutanoyl-CoA + FAD <=> 3-Methylcrotonyl-CoA + FADH2 (R04095, EC 1.3.8.4, 1.3.8.7). Catalysed by acyl-CoA dehydrogenase: 129608677, Mcad, 129618526; isovaleryl-CoA dehydrogenase: 129614584.
6) 3-Methylcrotonyl-CoA <=> 3-Methylglutaconyl-CoA. ATP + 3-Methylcrotonyl-CoA + HCO3- <=> ADP + Orthophosphate + 3-Methylglutaconyl-CoA (R04138, EC 6.4.1.4). Catalysed by 3-methylcrotonyl-CoA carboxylase alpha subunit: Mccc1 (129611841); 3-methylcrotonyl-CoA carboxylase beta subunit: Mccc2 (129614621).
7) 3-Methylglutaconyl-CoA <=> (S)-3-Hydroxy-3-methylglutaryl-CoA. (S)-3-Hydroxy-3-methylglutaryl-CoA <=> 3-Methylglutaconyl-CoA + H2O (R02085, EC 4.2.1.18). Catalysed by methylglutaconyl-CoA hydratase: 129605533.
8) (S)-3-Hydroxy-3-methylglutaryl-CoA <=> Acetoacetate. (S)-3-Hydroxy-3-methylglutaryl-CoA <=> Acetyl-CoA + Acetoacetate (R01360, EC 4.1.3.4). Catalysed by hydroxymethylglutaryl-CoA lyase: 129615846, 129618224.

[Gluconeogenesis, oxaloacetate => fructose-6P (module M00003, complete in this genome)]
1) Oxaloacetate <=> Phosphoenolpyruvate. GTP + Oxaloacetate <=> GDP + Phosphoenolpyruvate + CO2 (R00431, EC 4.1.1.32). Catalysed by phosphoenolpyruvate carboxykinase (GTP): 129606664, 129606666, 129606671. Alternatively: ITP + Oxaloacetate <=> IDP + Phosphoenolpyruvate + CO2 (R00726, EC 4.1.1.32). Catalysed by phosphoenolpyruvate carboxykinase (GTP): 129606664, 129606666, 129606671.
2) Phosphoenolpyruvate <=> 2-Phospho-D-glycerate. Reaction R00658 (Eno), as in step 9 of module M00001.
3) 2-Phospho-D-glycerate <=> 3-Phospho-D-glycerate. Reaction R01518 (129607119, 129611897), as in step 8 of module M00001.
4) 3-Phospho-D-glycerate <=> 3-Phospho-D-glyceroyl phosphate. Reaction R01512 (Pgk), as in step 7 of module M00001.
5) 3-Phospho-D-glyceroyl phosphate <=> D-Glyceraldehyde 3-phosphate. Reaction R01061 (129608549), as in step 6 of module M00001.
6) D-Glyceraldehyde 3-phosphate <=> Glycerone phosphate. Reaction R01015 (Tpi), as in step 5 of module M00001.
7) Glycerone phosphate + D-Glyceraldehyde 3-phosphate <=> D-Fructose 1,6-bisphosphate. Reaction R01068 (129613052, 129617416, 129617041), as in step 4 of module M00001.
8) D-Fructose 1,6-bisphosphate <=> D-Fructose 6-phosphate. D-Fructose 1,6-bisphosphate + H2O <=> D-Fructose 6-phosphate + Orthophosphate (R00762, EC 3.1.3.11). Catalysed by fructose-1,6-bisphosphatase I: fbp (129608325), 129617615.

[Adenine ribonucleotide degradation, AMP => Urate (module M00958, complete in this genome)]
1) AMP <=> IMP. AMP + H2O <=> IMP + Ammonia (R00181, EC 3.5.4.6). Catalysed by AMP deaminase: 129618644.
2) IMP <=> Inosine. IMP + H2O <=> Inosine + Orthophosphate (R01126, EC 3.1.3.5). Catalysed by 5'-nucleotidase: 129615844, 129618109, Nt5b (129618696); 5'-nucleotidase: 129615580, 129615607.
3) From the substrate of step 1: AMP <=> Adenosine. AMP + H2O <=> Adenosine + Orthophosphate (R00183, EC 3.1.3.5). Catalysed by 5'-nucleotidase: 129615844, 129618109, Nt5b; 5'-nucleotidase: 129615580, 129615607.
4) Adenosine <=> Inosine. Adenosine + H2O <=> Inosine + Ammonia (R01560, EC 3.5.4.4). Catalysed by adenosine deaminase CECR1: 129609096, 129614485, 129614517.
5) Inosine <=> Hypoxanthine. Inosine + Orthophosphate <=> Hypoxanthine + alpha-D-Ribose 1-phosphate (R01863, EC 2.4.2.1). Catalysed by purine-nucleoside phosphorylase: 129609157.
6) Hypoxanthine <=> Xanthine. Hypoxanthine + NAD+ + H2O <=> Xanthine + NADH + H+ (R01768, EC 1.17.1.4). Catalysed by xanthine dehydrogenase/oxidase: 129606005, 129610928, 129611138, 129612212, ry (129615120). Alternatively: Hypoxanthine + Oxygen + H2O <=> Xanthine + Hydrogen peroxide (R01769, EC 1.17.3.2). Catalysed by xanthine dehydrogenase/oxidase: 129606005, 129610928, 129611138, 129612212, ry.
7) Xanthine <=> Urate. Xanthine + NAD+ + H2O <=> Urate + NADH + H+ (R02103, EC 1.17.1.4). Catalysed by xanthine dehydrogenase/oxidase: 129606005, 129610928, 129611138, 129612212, ry. Alternatively: Xanthine + H2O + Oxygen <=> Urate + Hydrogen peroxide (R02107, EC 1.17.3.2). Catalysed by xanthine dehydrogenase/oxidase: 129606005, 129610928, 129611138, 129612212, ry.

[Deoxyribonucleotide biosynthesis, ADP/GDP/CDP/UDP => dATP/dGTP/dCTP/dUTP (module M00053, complete in this genome)]
1) ADP <=> dADP. dADP + Thioredoxin disulfide + H2O <=> Thioredoxin + ADP (R02017, EC 1.17.4.1). Catalysed by ribonucleoside-diphosphate reductase subunit M1: RnrL (129608906); ribonucleoside-diphosphate reductase subunit M2: RnrS (129610964).
2) dADP <=> dATP. ATP + dADP <=> ADP + dATP (R01137, EC 2.7.4.6). Catalysed by nucleoside-diphosphate kinase: nmdyn-D7 (129608187), nmdyn-D6 (129610307), awd (129615705).
3) New starting compound: GDP <=> dGDP. dGDP + Thioredoxin disulfide + H2O <=> GDP + Thioredoxin (R02019, EC 1.17.4.1). Catalysed by ribonucleoside-diphosphate reductase subunit M1: RnrL; ribonucleoside-diphosphate reductase subunit M2: RnrS.
4) dGDP <=> dGTP. ATP + dGDP <=> ADP + dGTP (R01857, EC 2.7.4.6). Catalysed by nucleoside-diphosphate kinase: nmdyn-D7, nmdyn-D6, awd.
5) New starting compound: CDP <=> dCDP. dCDP + Thioredoxin disulfide + H2O <=> Thioredoxin + CDP (R02024, EC 1.17.4.1). Catalysed by ribonucleoside-diphosphate reductase subunit M1: RnrL; ribonucleoside-diphosphate reductase subunit M2: RnrS.
6) dCDP <=> dCTP. ATP + dCDP <=> ADP + dCTP (R02326, EC 2.7.4.6). Catalysed by nucleoside-diphosphate kinase: nmdyn-D7, nmdyn-D6, awd.
7) New starting compound: UDP <=> dUDP. dUDP + Thioredoxin disulfide + H2O <=> Thioredoxin + UDP (R02018, EC 1.17.4.1). Catalysed by ribonucleoside-diphosphate reductase subunit M1: RnrL; ribonucleoside-diphosphate reductase subunit M2: RnrS.
8) dUDP <=> dUTP. ATP + dUDP <=> ADP + dUTP (R02331, EC 2.7.4.6). Catalysed by nucleoside-diphosphate kinase: nmdyn-D7, nmdyn-D6, awd.

[Glucuronate pathway (uronate pathway) (module M00014, complete in this genome)]
1) UDP-glucose <=> UDP-glucuronate. UDP-glucose + H2O + 2 NAD+ <=> UDP-glucuronate + 2 NADH + 2 H+ (R00286, EC 1.1.1.22). Catalysed by UDPglucose 6-dehydrogenase: sgl (129610227), 129616838.
2) UDP-glucuronate <=> beta-D-Glucuronoside. UDP-glucuronate + ROH <=> UDP + beta-D-Glucuronoside (R01383, EC 2.4.1.17). Catalysed by glucuronosyltransferase: 129607030, 129607172, 129607298, 129608234, 129608294, 129608559, 129610707, 129610931, 129610998, 129612452, 129612980, Ugt316A1 (129613931), 129614995, Ugt36A1 (129615150), 129618899.
3) beta-D-Glucuronoside <=> D-Glucuronate. H2O + beta-D-Glucuronoside <=> D-Glucuronate + Alcohol (R01478, EC 3.2.1.31). Catalysed by beta-glucuronidase: 129615551.
4) D-Glucuronate <=> L-Gulonate. L-Gulonate + NADP+ <=> D-Glucuronate + NADPH + H+ (R01481, EC 1.1.1.2). Catalysed by alcohol dehydrogenase (NADP+): 129607059, 129614151.
5) L-Gulonate <=> 3-Dehydro-L-gulonate. L-Gulonate + NAD+ <=> 3-Dehydro-L-gulonate + NADH + H+ (R02640, EC 1.1.1.45). Catalysed by L-gulonate 3-dehydrogenase: Had1 (129610727).
6) 3-Dehydro-L-gulonate <=> L-Xylulose. Reaction R01905. No gene is listed for this step.
7) L-Xylulose <=> Xylitol. Xylitol + NADP+ <=> L-Xylulose + NADPH + H+ (R01904, EC 1.1.1.10). Catalysed by L-xylulose reductase: 129615264.
8) Xylitol <=> D-Xylulose. Xylitol + NAD+ <=> D-Xylulose + NADH + H+ (R01896, EC 1.1.1.14). Catalysed by L-iditol 2-dehydrogenase: 129610520.
9) D-Xylulose <=> D-Xylulose 5-phosphate. ATP + D-Xylulose <=> ADP + D-Xylulose 5-phosphate (R01639, EC 2.7.1.17). Catalysed by xylulokinase: 129614428.

[beta-Oxidation, peroxisome, VLCFA (module M00861, complete in this genome)]
1) (6Z,9Z,12Z,15Z,18Z,21Z)-Tetracosahexaenoyl-CoA => (2E,6Z,9Z,12Z,15Z,18Z,21Z)-Tetracosaheptaenoyl-CoA. (6Z,9Z,12Z,15Z,18Z,21Z)-Tetracosahexaenoyl-CoA + Oxygen <=> (2E,6Z,9Z,12Z,15Z,18Z,21Z)-Tetracosaheptaenoyl-CoA + Hydrogen peroxide (R07934, EC 1.3.3.6). Catalysed by acyl-CoA oxidase: ACOX1, 129610956, Acox3, 129618580.
2) (2E,6Z,9Z,12Z,15Z,18Z,21Z)-Tetracosaheptaenoyl-CoA => (3R,6Z,9Z,12Z,15Z,18Z,21Z)-3-Hydroxytetracosahexaenoyl-CoA. (3R,6Z,9Z,12Z,15Z,18Z,21Z)-3-Hydroxytetracosahexaenoyl-CoA <=> (2E,6Z,9Z,12Z,15Z,18Z,21Z)-Tetracosaheptaenoyl-CoA + H2O (R07935, EC 4.2.1.119). Catalysed by (3R)-3-hydroxyacyl-CoA dehydrogenase / 3a,7a,12a-trihydroxy-5b-cholest-24-enoyl-CoA hydratase / enoyl-CoA hydratase 2: Mfe2 (129607664).
3) (3R,6Z,9Z,12Z,15Z,18Z,21Z)-3-Hydroxytetracosahexaenoyl-CoA => (6Z,9Z,12Z,15Z,18Z,21Z)-3-Oxotetracosahexaenoyl-CoA. (3R,6Z,9Z,12Z,15Z,18Z,21Z)-3-Hydroxytetracosahexaenoyl-CoA + NAD+ <=> (6Z,9Z,12Z,15Z,18Z,21Z)-3-Oxotetracosahexaenoyl-CoA + NADH + H+ (R07936, EC 1.1.1.-). Catalysed by (3R)-3-hydroxyacyl-CoA dehydrogenase / 3a,7a,12a-trihydroxy-5b-cholest-24-enoyl-CoA hydratase / enoyl-CoA hydratase 2: Mfe2.
4) (6Z,9Z,12Z,15Z,18Z,21Z)-3-Oxotetracosahexaenoyl-CoA => (4Z,7Z,10Z,13Z,16Z,19Z)-Docosahexaenoyl-CoA. (4Z,7Z,10Z,13Z,16Z,19Z)-Docosahexaenoyl-CoA + Acetyl-CoA <=> CoA + (6Z,9Z,12Z,15Z,18Z,21Z)-3-Oxotetracosahexaenoyl-CoA (R07937, EC 2.3.1.176). Catalysed by sterol carrier protein 2: 129608236, 129608322.
5) New starting compound: (6Z,9Z,12Z,15Z,18Z)-Tetracosapentaenoyl-CoA => (2E,6Z,9Z,12Z,15Z,18Z)-Tetracosahexaenoyl-CoA. (6Z,9Z,12Z,15Z,18Z)-Tetracosapentaenoyl-CoA + Oxygen <=> (2E,6Z,9Z,12Z,15Z,18Z)-Tetracosahexaenoyl-CoA + Hydrogen peroxide (R07950, EC 1.3.3.6). Catalysed by acyl-CoA oxidase: ACOX1, 129610956, Acox3, 129618580.
6) (2E,6Z,9Z,12Z,15Z,18Z)-Tetracosahexaenoyl-CoA => (3R,6Z,9Z,12Z,15Z,18Z)-3-Hydroxytetracosapentaenoyl-CoA. (3R,6Z,9Z,12Z,15Z,18Z)-3-Hydroxytetracosapentaenoyl-CoA <=> (2E,6Z,9Z,12Z,15Z,18Z)-Tetracosahexaenoyl-CoA + H2O (R07951, EC 4.2.1.119). Catalysed by (3R)-3-hydroxyacyl-CoA dehydrogenase / 3a,7a,12a-trihydroxy-5b-cholest-24-enoyl-CoA hydratase / enoyl-CoA hydratase 2: Mfe2.
7) (3R,6Z,9Z,12Z,15Z,18Z)-3-Hydroxytetracosapentaenoyl-CoA => (6Z,9Z,12Z,15Z,18Z)-3-Oxotetracosapentaenoyl-CoA. (3R,6Z,9Z,12Z,15Z,18Z)-3-Hydroxytetracosapentaenoyl-CoA + NAD+ <=> (6Z,9Z,12Z,15Z,18Z)-3-Oxotetracosapentaenoyl-CoA + NADH + H+ (R07952, EC 1.1.1.-). Catalysed by (3R)-3-hydroxyacyl-CoA dehydrogenase / 3a,7a,12a-trihydroxy-5b-cholest-24-enoyl-CoA hydratase / enoyl-CoA hydratase 2: Mfe2.
8) (6Z,9Z,12Z,15Z,18Z)-3-Oxotetracosapentaenoyl-CoA => (4Z,7Z,10Z,13Z,16Z)-Docosapentaenoyl-CoA. (4Z,7Z,10Z,13Z,16Z)-Docosapentaenoyl-CoA + Acetyl-CoA <=> CoA + (6Z,9Z,12Z,15Z,18Z)-3-Oxotetracosapentaenoyl-CoA (R07953, EC 2.3.1.176). Catalysed by sterol carrier protein 2: 129608236, 129608322.

[Heme biosynthesis, animals and fungi, glycine => heme (module M00868, complete in this genome)]
1) Glycine <=> 5-Aminolevulinate. Succinyl-CoA + Glycine <=> 5-Aminolevulinate + CoA + CO2 (R00830, EC 2.3.1.37). Catalysed by 5-aminolevulinate synthase: Alas (129607302).
2) 5-Aminolevulinate <=> Porphobilinogen. 2 5-Aminolevulinate <=> Porphobilinogen + 2 H2O (R00036, EC 4.2.1.24). Catalysed by porphobilinogen synthase: 129611324.
3) Porphobilinogen <=> Hydroxymethylbilane. 4 Porphobilinogen + H2O <=> Hydroxymethylbilane + 4 Ammonia (R00084, EC 2.5.1.61). Catalysed by hydroxymethylbilane synthase: l(3)02640 (129610093).
4) Hydroxymethylbilane <=> Uroporphyrinogen III. Hydroxymethylbilane <=> Uroporphyrinogen III + H2O (R03165, EC 4.2.1.75). Catalysed by uroporphyrinogen-III synthase: 129610958.
5) Uroporphyrinogen III <=> Coproporphyrinogen III. Uroporphyrinogen III <=> Coproporphyrinogen III + 4 CO2 (R03197, EC 4.1.1.37). Catalysed by uroporphyrinogen decarboxylase: Urod (129606333).
6) Coproporphyrinogen III <=> Protoporphyrinogen IX. Coproporphyrinogen III + Oxygen <=> Protoporphyrinogen IX + 2 CO2 + 2 H2O (R03220, EC 1.3.3.3). Catalysed by coproporphyrinogen III oxidase: Coprox (129605680).
7) Protoporphyrinogen IX <=> Protoporphyrin. Protoporphyrinogen IX + 3 Oxygen <=> Protoporphyrin + 3 Hydrogen peroxide (R03222, EC 1.3.3.4). Catalysed by protoporphyrinogen/coproporphyrinogen III oxidase: Ppox (129611672).
8) Protoporphyrin <=> Heme. Protoporphyrin + Fe2+ <=> Heme + 2 H+ (R00310, EC 4.98.1.1). Catalysed by protoporphyrin/coproporphyrin ferrochelatase: FeCH (129611648), 129617946.

[Ubiquinone biosynthesis, eukaryotes, 4-hydroxybenzoate + polyprenyl-PP => ubiquinone (module M00128, complete in this genome)]
1) 4-Hydroxybenzoate + all-trans-Polyprenyl diphosphate <=> 4-Hydroxy-3-polyprenylbenzoate. all-trans-Polyprenyl diphosphate + 4-Hydroxybenzoate <=> 4-Hydroxy-3-polyprenylbenzoate + Diphosphate (R05000, EC 2.5.1.39). Catalysed by 4-hydroxybenzoate polyprenyltransferase: Coq2 (129607847).
2) 4-Hydroxy-3-polyprenylbenzoate <=> 3,4-Dihydroxy-5-polyprenylbenzoate. 4-Hydroxy-3-polyprenylbenzoate + 2 Reduced [2Fe-2S] ferredoxin + Oxygen + 2 H+ <=> 3,4-Dihydroxy-5-polyprenylbenzoate + 2 Oxidized [2Fe-2S] ferredoxin + H2O (R08770, EC 1.14.15.45). Catalysed by 4-hydroxy-3-polyprenylbenzoate 5-hydroxylase / 2-methoxy-6-polyprenylphenol 4-hydroxylase: Coq6 (129611879).
3) 3,4-Dihydroxy-5-polyprenylbenzoate <=> 3-Methoxy-4-hydroxy-5-polyprenylbenzoate. 3,4-Dihydroxy-5-polyprenylbenzoate + S-Adenosyl-L-methionine <=> 3-Methoxy-4-hydroxy-5-polyprenylbenzoate + S-Adenosyl-L-homocysteine (R08771, EC 2.1.1.114). Catalysed by polyprenyldihydroxybenzoate methyltransferase / 3-demethylubiquinol 3-O-methyltransferase: 129608271, 129612915.
4) 3-Methoxy-4-hydroxy-5-polyprenylbenzoate <=> 2-Polyprenyl-6-methoxyphenol. 3-Methoxy-4-hydroxy-5-polyprenylbenzoate <=> 2-Polyprenyl-6-methoxyphenol + CO2 (R08772, EC 4.1.1.130). Catalysed by 4-hydroxy-3-methoxy-5-polyprenylbenzoate decarboxylase: Coq4 (129608982).
5) 2-Polyprenyl-6-methoxyphenol <=> 2-Methoxy-6-all-trans-polyprenyl-1,4-benzoquinol. 2-Polyprenyl-6-methoxyphenol + 2 Reduced [2Fe-2S] ferredoxin + Oxygen + 2 H+ <=> 2-Methoxy-6-all-trans-polyprenyl-1,4-benzoquinol + 2 Oxidized [2Fe-2S] ferredoxin + H2O (R13426, EC 1.14.15.46). Catalysed by 4-hydroxy-3-polyprenylbenzoate 5-hydroxylase / 2-methoxy-6-polyprenylphenol 4-hydroxylase: Coq6.
6) 2-Methoxy-6-all-trans-polyprenyl-1,4-benzoquinol <=> 5-Methoxy-2-methyl-3-(all-trans-polyprenyl)benzene-1,4-diol. S-Adenosyl-L-methionine + 2-Methoxy-6-all-trans-polyprenyl-1,4-benzoquinol <=> S-Adenosyl-L-homocysteine + 5-Methoxy-2-methyl-3-(all-trans-polyprenyl)benzene-1,4-diol (R09737, EC 2.1.1.201). Catalysed by 2-methoxy-6-polyprenyl-1,4-benzoquinol methylase: Coq5 (129616541).
7) 5-Methoxy-2-methyl-3-(all-trans-polyprenyl)benzene-1,4-diol => 2-Polyprenyl-3-methyl-6-methoxy-1,4-benzoquinone. Reaction R13456. No gene is listed for this step.
8) 2-Polyprenyl-3-methyl-6-methoxy-1,4-benzoquinone <=> 2-Polyprenyl-3-methyl-5-hydroxy-6-methoxy-1,4-benzoquinone. 2-Polyprenyl-3-methyl-6-methoxy-1,4-benzoquinone + NADH + Oxygen <=> 2-Polyprenyl-3-methyl-5-hydroxy-6-methoxy-1,4-benzoquinone + NAD+ + H2O (R13408, EC 1.14.13.253). Catalysed by 3-demethoxyubiquinone 3-hydroxylase (NADH): Coq7 (129618657).
9) 2-Polyprenyl-3-methyl-5-hydroxy-6-methoxy-1,4-benzoquinone <=> Ubiquinone. 2-Polyprenyl-3-methyl-5-hydroxy-6-methoxy-1,4-benzoquinone + S-Adenosyl-L-methionine <=> Ubiquinone + S-Adenosyl-L-homocysteine (R08781, EC 2.1.1.64). Catalysed by polyprenyldihydroxybenzoate methyltransferase / 3-demethylubiquinol 3-O-methyltransferase: 129608271, 129612915.

[C5 isoprenoid biosynthesis, mevalonate pathway (module M00095, complete in this genome)]
1) Acetyl-CoA <=> Acetoacetyl-CoA. Reaction R00238 (Acat1, Acat2, yip2, Mtpbeta), as in step 28 of module M00087.
2) Acetoacetyl-CoA + Acetyl-CoA <=> (S)-3-Hydroxy-3-methylglutaryl-CoA. (S)-3-Hydroxy-3-methylglutaryl-CoA + CoA <=> Acetyl-CoA + H2O + Acetoacetyl-CoA (R01978, EC 2.3.3.10). Catalysed by hydroxymethylglutaryl-CoA synthase: 129607267.
3) (S)-3-Hydroxy-3-methylglutaryl-CoA <=> (R)-Mevalonate. (R)-Mevalonate + CoA + 2 NADP+ <=> (S)-3-Hydroxy-3-methylglutaryl-CoA + 2 NADPH + 2 H+ (R02082, EC 1.1.1.34). Catalysed by hydroxymethylglutaryl-CoA reductase (NADPH): Hmgcr (129611677).
4) (R)-Mevalonate <=> (R)-5-Phosphomevalonate. ATP + (R)-Mevalonate <=> ADP + (R)-5-Phosphomevalonate (R02245, EC 2.7.1.36). Catalysed by mevalonate kinase: 129609926.
5) (R)-5-Phosphomevalonate <=> (R)-5-Diphosphomevalonate. ATP + (R)-5-Phosphomevalonate <=> ADP + (R)-5-Diphosphomevalonate (R03245, EC 2.7.4.2). Catalysed by phosphomevalonate kinase: 129606116.
6) (R)-5-Diphosphomevalonate <=> Isopentenyl diphosphate. ATP + (R)-5-Diphosphomevalonate <=> ADP + Orthophosphate + Isopentenyl diphosphate + CO2 (R01121, EC 4.1.1.33). Catalysed by diphosphomevalonate decarboxylase: Mvd (129618937).
7) Isopentenyl diphosphate <=> Dimethylallyl diphosphate (R01123, EC 5.3.3.2). Catalysed by isopentenyl-diphosphate Delta-isomerase: Idi (129608217).

[Juvenile hormone biosynthesis, insects, farnesyl-PP => juvenile hormone III (module M01047, complete in this genome)]
1) trans,trans-Farnesyl diphosphate <=> (2E,6E)-Farnesol. trans,trans-Farnesyl diphosphate + 2 H2O <=> (2E,6E)-Farnesol + 2 Orthophosphate (R08144, EC 3.1.3.-). Catalysed by farnesyl diphosphate phosphatase: 129605403, 129605563, 129613215, 129613283.
2) (2E,6E)-Farnesol <=> 2-trans,6-trans-Farnesal. (2E,6E)-Farnesol + NADP+ <=> 2-trans,6-trans-Farnesal + NADPH + H+ (R03264, EC 1.1.1.216). Catalysed by NADP+-dependent farnesol dehydrogenase: 129606315, 129606316, 129606317, 129606488, 129606489, 129606491, 129607427, 129609751, 129611330, 129611381, 129611382, 129611392, 129614192, 129614211, 129614226, 129618113.
3) 2-trans,6-trans-Farnesal <=> Farnesoic acid. 2-trans,6-trans-Farnesal + NAD+ + H2O <=> Farnesoic acid + NADH + H+ (R08146, EC 1.2.1.3). Catalysed by aldehyde dehydrogenase (NAD+): Aldh (129609008), 129612227.
4) Farnesoic acid <=> Methyl farnesoate. Farnesoic acid + S-Adenosyl-L-methionine <=> Methyl farnesoate + S-Adenosyl-L-homocysteine (R08147, EC 2.1.1.325). Catalysed by juvenile hormone-III synthase: jhamt (129615502).
5) Methyl farnesoate <=> Juvenile hormone III. Methyl farnesoate + [Reduced NADPH---hemoprotein reductase] + Oxygen <=> Juvenile hormone III + [Oxidized NADPH---hemoprotein reductase] + H2O (R08148, EC 1.14.14.127). Catalysed by methyl farnesoate epoxidase / farnesoate epoxidase: 129614750.
6) From the product of step 3: Farnesoic acid <=> Juvenile hormone III acid. Farnesoic acid + [Reduced NADPH---hemoprotein reductase] + Oxygen <=> Juvenile hormone III acid + [Oxidized NADPH---hemoprotein reductase] + H2O (R10925, EC 1.14.14.128). Catalysed by methyl farnesoate epoxidase / farnesoate epoxidase: 129614750.
7) Juvenile hormone III acid <=> Juvenile hormone III. Juvenile hormone III acid + S-Adenosyl-L-methionine <=> Juvenile hormone III + S-Adenosyl-L-homocysteine (R08151, EC 2.1.1.325). Catalysed by juvenile hormone-III synthase: jhamt.

[Pyrimidine degradation, uracil => beta-alanine, thymine => 3-aminoisobutanoate (module M00046, complete in this genome)]
1) Uracil <=> 5,6-Dihydrouracil. 5,6-Dihydrouracil + NADP+ <=> Uracil + NADPH + H+ (R00978, EC 1.3.1.2). Catalysed by dihydropyrimidine dehydrogenase (NADP+): su(r) (129610791).
2) 5,6-Dihydrouracil <=> 3-Ureidopropionate. 5,6-Dihydrouracil + H2O <=> 3-Ureidopropionate (R02269, EC 3.5.2.2). Catalysed by dihydropyrimidinase: CRMP (129607848).
